Pathway: Ascorbate and aldarate metabolism - Brucella abortus bv. 6 870
KEGG pathway babr00053
Organism: Brucella abortus bv. 6 870 (Prokaryotes > Bacteria > Alphaproteobacteria > Brucella)
Projected from a reference pathway through KEGG orthologs, so not all of it need apply to this organism.
Class: Metabolism > Carbohydrate metabolism

[Reactions]
* UDP-glucose => UDP-glucuronate. UDP-glucose + H2O + 2 NAD+ <=> UDP-glucuronate + 2 NADH + 2 H+ (R00286, EC 1.1.1.22). Catalysed by UDPglucose 6-dehydrogenase: DO74_3079.
* D-Glucuronolactone <=> D-Glucarate. D-Glucuronolactone + NAD+ + 2 H2O <=> D-Glucarate + NADH + H+ (R02957, EC 1.2.1.3). Catalysed by aldehyde dehydrogenase (NAD+): DO74_1665, DO74_2633, aldA (DO74_2958).
* 2,5-Dioxopentanoate <=> 2-Oxoglutarate. 2,5-Dioxopentanoate + NADP+ + H2O <=> 2-Oxoglutarate + NADPH + H+ (R00264, EC 1.2.1.3). Catalysed by aldehyde dehydrogenase (NAD+): DO74_1665, DO74_2633, aldA.
